Path2Models BMID000000140478: Fatty acid biosynthesis
Organism: Coxiella burnetii (strain RSA 331 / Henzerling II)
30 reactions and 15 genes.
The model assigns no subsystems; reactions are grouped by the KEGG pathway of their KEGG reaction, so a group may be only a fragment of its pathway. Arrows are two-way because the pipeline did not curate directions.

1. R07764, EC 4.2.1.134
   H2O + (2E)-Octadecenoyl-[acp] <-> 3-Hydroxyoctadecanoyl-[acp]  (intracellular)
   Genes: COXBURSA331_A0727 or COXBURSA331_A2169

2. R07763, EC 1.1.1.100
   H(+) + 3-Oxostearoyl-[acp] + NADPH <-> 3-Hydroxyoctadecanoyl-[acp] + NADP(+)  (intracellular)
   Genes: COXBURSA331_A0604 or COXBURSA331_A0820

3. (3R)-3-Hydroxypalmitoyl-[acyl-carrier-protein]:NADP+ oxidoreductase, EC 1.1.1.100, 2.3.1.85, 2.3.1.86
   H(+) + 3-oxopalmitoyl-[acyl-carrier protein] + NADPH <-> (3R)-3-Hydroxypalmitoyl-[acyl-carrier protein] + NADP(+)  (intracellular)
   Genes: COXBURSA331_A0604 or COXBURSA331_A0820

4. (3R)-3-Hydroxypalmitoyl-[acyl-carrier-protein] hydro-lyase, EC 2.3.1.85, 2.3.1.86, 4.2.1.59, 4.2.1.61
   H2O + trans-Hexadec-2-enoyl-[acp] <-> (3R)-3-Hydroxypalmitoyl-[acyl-carrier protein]  (intracellular)
   Genes: COXBURSA331_A0727 or COXBURSA331_A2168 or COXBURSA331_A2169

5. (3R)-3-Hydroxytetradecanoyl-[acyl-carrier-protein]:NADP+ oxidoreductase, EC 1.1.1.100, 2.3.1.85, 2.3.1.86
   H(+) + 3-Oxotetradecanoyl-[acp] + NADPH <-> (3R)-3-Hydroxytetradecanoyl-[acyl-carrier protein] + NADP(+)  (intracellular)
   Genes: COXBURSA331_A0604 or COXBURSA331_A0820

6. (3R)-3-Hydroxypalmitoyl-[acyl-carrier-protein] hydro-lyase, EC 2.3.1.85, 2.3.1.86, 4.2.1.59, 4.2.1.61
   H2O + trans-Tetradec-2-enoyl-[acp] <-> (3R)-3-Hydroxytetradecanoyl-[acyl-carrier protein]  (intracellular)
   Genes: COXBURSA331_A0727 or COXBURSA331_A2168 or COXBURSA331_A2169

7. (3R)-3-Hydroxydodecanoyl-[acyl-carrier-protein]:NADP+ oxidoreductase, EC 1.1.1.100, 2.3.1.85, 2.3.1.86
   H(+) + 3-Oxododecanoyl-[acp] + NADPH <-> (R)-3-Hydroxydodecanoyl-[acp] + NADP(+)  (intracellular)
   Genes: COXBURSA331_A0604 or COXBURSA331_A0820

8. (3R)-3-Hydroxybutanoyl-[acyl-carrier-protein] hydro-lyase, EC 2.3.1.85, 2.3.1.86, 4.2.1.58, 4.2.1.59, 4.2.1.60, 4.2.1.61
   H2O + trans-Dodec-2-enoyl-[acp] <-> (R)-3-Hydroxydodecanoyl-[acp]  (intracellular)
   Genes: COXBURSA331_A0727 or COXBURSA331_A2168 or COXBURSA331_A2169

9. (3R)-3-Hydroxydecanoyl-[acyl-carrier-protein]:NADP+ oxidoreductase, EC 1.1.1.100, 2.3.1.85, 2.3.1.86
   H(+) + 3-Oxodecanoyl-[acp] + NADPH <-> (3R)-3-Hydroxydecanoyl-[acyl-carrier protein] + NADP(+)  (intracellular)
   Genes: COXBURSA331_A0604 or COXBURSA331_A0820

10. (3R)-3-Hydroxybutanoyl-[acyl-carrier-protein] hydro-lyase, EC 2.3.1.85, 2.3.1.86, 4.2.1.58, 4.2.1.59, 4.2.1.60, 4.2.1.61
   H2O + trans-Dec-2-enoyl-[acp] <-> (3R)-3-Hydroxydecanoyl-[acyl-carrier protein]  (intracellular)
   Genes: COXBURSA331_A0727 or COXBURSA331_A2168 or COXBURSA331_A2169

11. (3R)-3-Hydroxyoctanoyl-[acyl-carrier-protein]:NADP+ oxidoreductase, EC 1.1.1.100, 2.3.1.85, 2.3.1.86
   H(+) + 3-Oxooctanoyl-[acp] + NADPH <-> (3R)-3-Hydroxyoctanoyl-[acyl-carrier protein] + NADP(+)  (intracellular)
   Genes: COXBURSA331_A0604 or COXBURSA331_A0820

12. (3R)-3-Hydroxybutanoyl-[acyl-carrier-protein] hydro-lyase, EC 2.3.1.85, 2.3.1.86, 4.2.1.58, 4.2.1.59, 4.2.1.61
   H2O + trans-Oct-2-enoyl-[acp] <-> (3R)-3-Hydroxyoctanoyl-[acyl-carrier protein]  (intracellular)
   Genes: COXBURSA331_A0727 or COXBURSA331_A2168 or COXBURSA331_A2169

13. (3R)-3-Hydroxyhexanoyl-[acyl-carrier-protein]:NADP+ oxidoreductase, EC 1.1.1.100, 2.3.1.85, 2.3.1.86
   H(+) + 3-Oxohexanoyl-[acp] + NADPH <-> (R)-3-Hydroxyhexanoyl-[acp] + NADP(+)  (intracellular)
   Genes: COXBURSA331_A0604 or COXBURSA331_A0820

14. (3R)-3-Hydroxybutanoyl-[acyl-carrier-protein] hydro-lyase, EC 2.3.1.85, 2.3.1.86, 4.2.1.58, 4.2.1.59
   H2O + trans-Hex-2-enoyl-[acp] <-> (R)-3-Hydroxyhexanoyl-[acp]  (intracellular)
   Genes: COXBURSA331_A0727 or COXBURSA331_A2168 or COXBURSA331_A2169

15. (3R)-3-Hydroxybutanoyl-[acyl-carrier protein]:NADP+ oxidoreductase, EC 1.1.1.100, 2.3.1.85, 2.3.1.86
   H(+) + acetoacetyl-[acyl-carrier protein] + NADPH <-> NADP(+) + (3R)-3-Hydroxybutanoyl-[acyl-carrier protein]  (intracellular)
   Genes: COXBURSA331_A0604 or COXBURSA331_A0820

16. (3R)-3-Hydroxybutanoyl-[acyl-carrier-protein] hydro-lyase, EC 4.2.1.58, 4.2.1.59
   H2O + But-2-enoyl-[acyl-carrier protein] <-> (3R)-3-Hydroxybutanoyl-[acyl-carrier protein]  (intracellular)
   Genes: COXBURSA331_A0727 or COXBURSA331_A2168 or COXBURSA331_A2169

17. acetyl-CoA:[acyl-carrier-protein] S-acetyltransferase, EC 2.3.1.179, 2.3.1.180, 2.3.1.38, 2.3.1.41, 2.3.1.85, 2.3.1.86
   CoA + acetyl-[acyl-carrier protein] <-> acetyl-CoA(4-) + holo-[acyl-carrier protein]  (intracellular)
   Genes: COXBURSA331_A0602 or COXBURSA331_A2167

18. R07762, EC 2.3.1.179, 2.3.1.199, 2.3.1.41
   CO(2) + 3-Oxostearoyl-[acp] + holo-[acyl-carrier protein] <-> carboxyacetyl-[acyl-carrier protein] + palmitoyl-[acyl-carrier protein]  (intracellular)
   Genes: COXBURSA331_A0606

19. Acyl-[acyl-carrier-protein]:malonyl-[acyl-carrier-protein] C-acyltransferase (decarboxylating), EC 2.3.1.179, 2.3.1.180, 2.3.1.41, 2.3.1.85, 2.3.1.86
   acetyl-[acyl-carrier protein] + carboxyacetyl-[acyl-carrier protein] <-> acetoacetyl-[acyl-carrier protein] + CO(2) + holo-[acyl-carrier protein]  (intracellular)
   Genes: COXBURSA331_A0602 or COXBURSA331_A2167 or COXBURSA331_A0606

20. Tetradecanoyl-[acyl-carrier protein]:malonyl-[acyl-carrier-protein] C-acyltransferase (decarboxylating), EC 2.3.1.179, 2.3.1.180, 2.3.1.41, 2.3.1.85, 2.3.1.86
   CO(2) + 3-oxopalmitoyl-[acyl-carrier protein] + holo-[acyl-carrier protein] <-> carboxyacetyl-[acyl-carrier protein] + myristoyl-[acyl-carrier protein]  (intracellular)
   Genes: COXBURSA331_A0606

21. dodecanoyl-[acyl-carrier-protein]:malonyl-[acyl-carrier-protein] C-acyltransferase (decarboxylating), EC 2.3.1.179, 2.3.1.180, 2.3.1.41, 2.3.1.85, 2.3.1.86
   CO(2) + 3-Oxotetradecanoyl-[acp] + holo-[acyl-carrier protein] <-> carboxyacetyl-[acyl-carrier protein] + a dodecanoyl-[acp]  (intracellular)
   Genes: COXBURSA331_A0606

22. Dodecanoyl-[acyl-carrier-protein] hydrolase, EC 3.1.2.14, 3.1.2.21
   H2O + a dodecanoyl-[acp] <-> H(+) + laurate + holo-[acyl-carrier protein]  (intracellular)

23. Decanoyl-[acyl-carrier protein]:malonyl-[acyl-carrier-protein] C-acyltransferase (decarboxylating), EC 2.3.1.179, 2.3.1.180, 2.3.1.41, 2.3.1.85, 2.3.1.86
   CO(2) + 3-Oxododecanoyl-[acp] + holo-[acyl-carrier protein] <-> decanoyl-[acyl-carrier protein] + carboxyacetyl-[acyl-carrier protein]  (intracellular)
   Genes: COXBURSA331_A0606

24. Octanoyl-[acyl-carrier protein]:malonyl-[acyl-carrier-protein] C-acyltransferase (decarboxylating), EC 2.3.1.179, 2.3.1.180, 2.3.1.41, 2.3.1.85, 2.3.1.86
   CO(2) + 3-Oxodecanoyl-[acp] + holo-[acyl-carrier protein] <-> carboxyacetyl-[acyl-carrier protein] + octanoyl-[acyl-carrier protein]  (intracellular)
   Genes: COXBURSA331_A0606

25. hexanoyl-[acyl-carrier protein]:malonyl-[acyl-carrier-protein] C-acyltransferase (decarboxylating), EC 2.3.1.179, 2.3.1.180, 2.3.1.41, 2.3.1.85, 2.3.1.86
   CO(2) + 3-Oxooctanoyl-[acp] + holo-[acyl-carrier protein] <-> carboxyacetyl-[acyl-carrier protein] + Hexanoyl-[acp]  (intracellular)
   Genes: COXBURSA331_A0606

26. butyryl-[acyl-carrier protein]:malonyl-[acyl-carrier-protein] C-acyltransferase (decarboxylating), EC 2.3.1.179, 2.3.1.180, 2.3.1.41, 2.3.1.85, 2.3.1.86
   CO(2) + 3-Oxohexanoyl-[acp] + holo-[acyl-carrier protein] <-> carboxyacetyl-[acyl-carrier protein] + Butyryl-[acp]  (intracellular)
   Genes: COXBURSA331_A0606

27. Malonyl-CoA:[acyl-carrier-protein] S-malonyltransferase, EC 2.3.1.0, 2.3.1.39, 2.3.1.85, 2.3.1.86
   CoA + carboxyacetyl-[acyl-carrier protein] <-> malonyl-CoA(5-) + holo-[acyl-carrier protein]  (intracellular)
   Genes: COXBURSA331_A0603

28. Acetyl-CoA:carbon-dioxide ligase (ADP-forming), EC 6.4.1.2
   H(+) + malonyl-CoA(5-) + ADP + phosphate <-> acetyl-CoA(4-) + ATP + bicarbonate  (intracellular)
   Genes: COXBURSA331_A1054 or COXBURSA331_A1693 or COXBURSA331_A1917 or COXBURSA331_A1918

29. Palmitate:CoA ligase (AMP-forming), EC 6.2.1.12, 6.2.1.3
   diphosphate(3-) + AMP + palmitoyl-CoA <-> palmitate + CoA + ATP  (intracellular)
   Genes: COXBURSA331_A1912

30. Acyl-[acyl-carrier-protein],hydrogen-donor:oxygen oxidoreductase, EC 1.14.19.2
   Oleoyl-[acyl-carrier protein] + 2 H2O + an oxidized electron acceptor <-> Octadecanoyl-[acyl-carrier protein] + AH2 + dioxygen  (intracellular)
   Genes: COXBURSA331_A1023

Genes: COXBURSA331_A0727, COXBURSA331_A2169, COXBURSA331_A0606, COXBURSA331_A0604, COXBURSA331_A0820, COXBURSA331_A0602, COXBURSA331_A2167, COXBURSA331_A2168, COXBURSA331_A0603, COXBURSA331_A1912, COXBURSA331_A1054, COXBURSA331_A1693, COXBURSA331_A1917, COXBURSA331_A1918, COXBURSA331_A1023